iCW773_rump (kaistsystemsbiology/MEResource): Murein Biosynthesis
Organism: an organism or community that the file does not name
8 reactions and 6 genes.
The model file names no subsystems; reactions are grouped by the subsystem or pathway that their identifiers have in BiGG, VMH, KEGG or MetaCyc, so a group may be only a fragment of its pathway.

- H2O + two linked disacharide pentapeptide murein units (uncrosslinked, middle of chain) → D-Alanine + two linked disacharide pentapeptide and tetrapeptide murein units (uncrosslinked, middle of chain) in the cytoplasm. murein D,D-carboxypeptidase (murein5p5p) (EC 3.4.16.4), encoded by cg0782 [g114] and cg2987 [g115].
- H2O + two linked disacharide pentapeptide and tetrapeptide murein units (uncrosslinked, middle of chain) → D-Alanine + two linked disacharide tetrapeptide murein units (uncrosslinked, middle of chain) in the cytoplasm. murein D,D-carboxypeptidase (murein5p4p) (EC 3.4.16.4), encoded by cg0782 [g114] and cg2987 [g115].
- H2O + two linked disacharide pentapeptide and tripeptide murein units (uncrosslinked, middle of chain) → D-Alanine + two linked disacharide tetrapeptide and tripeptide murein units (uncrosslinked, middle of chain) in the cytoplasm. murein D,D-carboxypeptidase (murein5p3p) (EC 3.4.16.4), encoded by cg0782 [g114] and cg2987 [g115].
- two linked disacharide pentapeptide murein units (uncrosslinked, middle of chain) → D-Alanine + Two disacharide linked murein units, pentapeptide crosslinked tetrapeptide (A2pm->D-ala) (middle of chain) in the cytoplasm. murein crosslinking transpeptidase 1A:(A2pm->D-ala), encoded by cg3313 [g338].
- two linked disacharide pentapeptide murein units (uncrosslinked, middle of chain) → D-Alanyl-D-alanine + Two disacharide linked murein units, pentapeptide corsslinked tripeptide (A2pm->A2pm) (middle of chain) in the cytoplasm. murein crosslinking transpeptidase 1B:(A2pm->A2pm), encoded by cg3313 [g338].
- Three linked disacharide pentapeptide murein units (uncrosslinked, middle of chain) → 2 D-Alanine + Three disacharide linked murein units (pentapeptide crosslinked tetrapeptide (A2pm->D-ala) tetrapeptide corsslinked tetrapeptide (A2pm->D-ala)) (middle of chain) in the cytoplasm. murein crosslinking transpeptidase 1A:(A2pm->D-ala), encoded by cg3313 [g338].
- 2 Undecaprenyl-diphospho-N-acetylmuramoyl-(N-acetylglucosamine)-L-ala-D-glu-meso-2,6-diaminopimeloyl-D-ala-D-ala [cytoplasm] → 2 H+ [cytoplasm] + two linked disacharide pentapeptide murein units (uncrosslinked, middle of chain) [extracellular] + 2 Undecaprenyl diphosphate [cytoplasm]. murein polymerizing transglycosylase, encoded by cg3313 [g338] or cg0394 [g339] or cg0396 [g340] or cg0419 [g341].
- two linked disacharide pentapeptide murein units (uncrosslinked, middle of chain) [extracellular] + Undecaprenyl-diphospho-N-acetylmuramoyl-(N-acetylglucosamine)-L-ala-D-glu-meso-2,6-diaminopimeloyl-D-ala-D-ala [cytoplasm] → H+ [cytoplasm] + Three linked disacharide pentapeptide murein units (uncrosslinked, middle of chain) [extracellular] + Undecaprenyl diphosphate [cytoplasm]. murein polymerizing transglycosylase 2 (three linked units), encoded by cg3313 [g338] or cg0394 [g339] or cg0396 [g340] or cg0419 [g341].